Cardiolipin Biosynthesis CL(8:0/i-12:0/a-17:0/i-24:0) (SMP0374898)

Organism: Homo sapiens
Category: Metabolite Pathway / Metabolic

Summary
Cardiolipin (CL) is an important component of the inner mitochondrial membrane where it constitutes about 20% of the total lipid composition. It is essential for the optimal function of numerous enzymes that are involved in mitochondrial energy metabolism (Wikipedia). Cardiolipin biosynthesis occurs mainly in the mitochondria, but there also exists an alternative synthesis route for CDP-diacylglycerol that takes place in the endoplasmic reticulum. This second route may supplement this pathway. All membrane-localized enzymes are coloured dark green in the image. First, dihydroxyacetone phosphate (or glycerone phosphate) from glycolysis is used by the cytosolic enzyme glycerol-3-phosphate dehydrogenase [NAD(+)] to synthesize sn-glycerol 3-phosphate. Second, the mitochondrial outer membrane enzyme glycerol-3-phosphate acyltransferase esterifies an acyl-group to the sn-1 position of sn-glycerol 3-phosphate to form 1-acyl-sn-glycerol 3-phosphate (lysophosphatidic acid or LPA). Third, the enzyme 1-acyl-sn-glycerol-3-phosphate acyltransferase converts LPA into phosphatidic acid (PA or 1,2-diacyl-sn-glycerol 3-phosphate) by esterifying an acyl-group to the sn-2 position of the glycerol backbone. PA is then transferred to the inner mitochondrial membrane to continue cardiolipin synthesis. Fourth, magnesium-dependent phosphatidate cytidylyltransferase catalyzes the conversion of PA into CDP-diacylglycerol. Fifth, CDP-diacylglycerol--glycerol-3-phosphate 3-phosphatidyltransferase synthesizes phosphatidylglycerophosphate (PGP). Sixth, phosphatidylglycerophosphatase and protein-tyrosine phosphatase dephosphorylates PGP to form phosphatidylglycerol (PG). Last, cardiolipin synthase catalyzes the synthesis of cardiolipin by transferring a phosphatidyl group from a second CDP-diacylglycerol to PG. It requires a divalent metal cation cofactor.

Reactions among these elements
1. Dihydroxyacetone phosphate + NADH => Glycerol 3-phosphate + NAD; enzyme: Glycerol-3-phosphate dehydrogenase [NAD(+)], cytoplasmic (GPD1)
2. Octanoyl-CoA + Glycerol 3-phosphate => Coenzyme A + LysoPA(8:0/0:0); enzyme: Glycerol-3-phosphate acyltransferase (GPAM)
3. LysoPA(8:0/0:0) + Isododecanoyl-CoA => Coenzyme A + PA(8:0/i-12:0); enzyme: 1-Acyl-sn-glycerol-3-phosphate acyltransferase epsilon

Proteins
Glycerol-3-phosphate dehydrogenase [NAD(+)], cytoplasmic (GPD1, P21695); 1-Acyl-sn-glycerol-3-phosphate acyltransferase epsilon (AGPAT5, Q9NUQ2); Phosphatidate cytidylyltransferase 2 (CDS2, O95674); CDP-diacylglycerol--glycerol-3-phosphate 3-phosphatidyltransferase, mitochondrial (PGS1, Q32NB8); Phosphatidylglycerophosphatase and protein-tyrosine phosphatase 1 (PTPMT1, Q8WUK0); Cardiolipin synthase (CRLS1, Q9UJA2); Glycerol-3-phosphate acyltransferase

Genes in the diagram
GPAM

Metabolites
CDP-DG(a-17:0/i-24:0); Coenzyme A; Cytidine monophosphate; Cytidine triphosphate; Dihydroxyacetone phosphate; Glycerol 3-phosphate; Hydrogen Ion; Isododecanoyl-CoA; LysoPA(8:0/0:0); NAD; NADH; Octanoyl-CoA; PA(8:0/i-12:0); PG(16:0/16:0); Phosphate; Pyrophosphate; Water

References
PMID 16678169, PMID 21173190, PMID 22409430, PMID 16460752, PMID 24549054, PMID 7772607, PMID 14702039, PMID 17974005